iFF708 (TelmaAfonso/DeYeast): Citrate cycle (TCA cycle)
Organism: Saccharomyces cerevisiae S288C
15 reactions and 12 genes.

1. Isocitrate dehydrogenase [NADP], EC 1.1.1.42
   isocitrate_C6H8O7 + NADP(+)_C21H28N7O17P3 → NADPH_C21H30N7O17P3 + oxalosuccinate_C6H6O7  (cytosol)
   Genes: IDP3 [YNL009W]

2. Isocitrate dehydrogenase [NADP], EC 1.1.1.42
   oxalosuccinate_C6H6O7 → 2-oxoglutarate_C5H6O5 + CO2_CO2  (cytosol)
   Genes: IDP3 [YNL009W]

3. Isocitrate dehydrogenase [NADP], cytoplasmic, EC 1.1.1.42
   oxalosuccinate_C6H6O7 → 2-oxoglutarate_C5H6O5 + CO2_CO2  (cytosol)
   Genes: IDP2 [YLR174W]

4. Isocitrate dehydrogenase [NADP], cytoplasmic, EC 1.1.1.42
   isocitrate_C6H8O7 + NADP(+)_C21H28N7O17P3 → NADPH_C21H30N7O17P3 + oxalosuccinate_C6H6O7  (cytosol)
   Genes: IDP2 [YLR174W]

5. Citrate synthase, peroxisomal, EC 2.3.3.1
   acetyl-CoA_C23H38N7O17P3S + oxaloacetate_C4H4O5 → citrate_C6H8O7 + coenzyme A_C21H36N7O16P3S  (cytosol)
   Genes: CIT2 [YCR005C]

6. Citrate synthase, mitochondrial, EC 2.3.3.1
   acetyl-CoA_C23H38N7O17P3S + oxaloacetate_C4H4O5 → coenzyme A_C21H36N7O16P3S + citrate_C6H8O7  (mitochondrion)
   Genes: CIT1 [YNR001C]

7. Probable aconitate hydratase 2, EC 4.2.1.3
   citrate_C6H8O7 ⇌ isocitrate_C6H8O7  (mitochondrion)
   Genes: ACO2 [YJL200C]

8. Isocitrate dehydrogenase [NADP], mitochondrial, EC 1.1.1.42
   isocitrate_C6H8O7 + NADP(+)_C21H28N7O17P3 → oxalosuccinate_C6H6O7 + NADPH_C21H30N7O17P3  (mitochondrion)
   Genes: IDP1 [YDL066W]

9. Isocitrate dehydrogenase [NADP], mitochondrial, EC 1.1.1.42
   oxalosuccinate_C6H6O7 → 2-oxoglutarate_C5H6O5 + CO2_CO2  (mitochondrion)
   Genes: IDP1 [YDL066W]

10. Alpha-ketoglutarate dehydrogenase, EC 1.2.4.2
   coenzyme A_C21H36N7O16P3S + 2-oxoglutarate_C5H6O5 + NAD(+)_C21H27N7O14P2 → NADH_C21H29N7O14P2 + succinyl-CoA_C25H40N7O19P3S + CO2_CO2  (mitochondrion)
   Genes: KGD1 [YIL125W]

11. Succinyl-CoA ligase [ADP-forming] subunit beta, mitochondrial, EC 6.2.1.5
   succinate_C4H6O4 + coenzyme A_C21H36N7O16P3S + ATP_C10H16N5O13P3 ⇌ ADP_C10H15N5O10P2 + succinyl-CoA_C25H40N7O19P3S + phosphate_H3O4P  (mitochondrion)
   Genes: LSC2 [YGR244C]

12. Succinyl-CoA ligase [ADP-forming] subunit alpha, mitochondrial, EC 6.2.1.5
   coenzyme A_C21H36N7O16P3S + ATP_C10H16N5O13P3 + itaconate_C5H6O4 ⇌ ADP_C10H15N5O10P2 + itaconyl-CoA_C26H40N7O19P3S + phosphate_H3O4P  (mitochondrion)
   Genes: LSC1 [YOR142W]

13. Aconitate hydratase, mitochondrial, EC 4.2.1.3
   citrate_C6H8O7 ⇌ isocitrate_C6H8O7  (mitochondrion)
   Genes: ACO1 [YLR304C]

14. Isocitrate dehydrogenase [NAD] subunit 1, mitochondrial, EC 1.1.1.41
   isocitrate_C6H8O7 + NAD(+)_C21H27N7O14P2 → NADH_C21H29N7O14P2 + 2-oxoglutarate_C5H6O5 + CO2_CO2  (mitochondrion)
   Genes: IDH1 [YNL037C]

15. Citrate synthase 3, EC 2.3.3.1
   acetyl-CoA_C23H38N7O17P3S + oxaloacetate_C4H4O5 → coenzyme A_C21H36N7O16P3S + citrate_C6H8O7  (mitochondrion)
   Genes: CIT3 [YPR001W]